Butanoate metabolism in an organism or community that the file does not name
Subsystem of Leaf67 (apachecolab/GEM-Generation-Pipeline), a genome-scale metabolic model of an organism or community that the file does not name. It holds 13 reactions and 12 genes.

reaction | equation | compartment | EC | gene rule | PMID
ACTD: Acetoin dehydrogenase | R Acetoin + NAD+ → Diacetyl + H+ + NADH | cytosol | 1.1.1.303 | WP_056003998.1 or WP_235531653.1 | -
BDH: 3-HYDROXYBUTYRATE-DEHYDROGENASE-RXN | (R)-3-Hydroxybutanoate + NAD+ ⇌ Acetoacetate + H+ + NADH | cytosol | 1.1.1.30 | WP_055996028.1 or WP_056001426.1 | -
BUTCT2 | Acetoacetate + Butanoyl-CoA → Acetoacetyl-CoA + Butyrate (n-C4:0) | cytosol | - | - | -
BUTCT: Acetyl-CoA:butyrate-CoA transferase | Acetyl-CoA + Butyrate (n-C4:0) → Acetate + Butanoyl-CoA | cytosol | 2.8.3.8 | WP_056001366.1 | -
ACOAD1f: Acyl-CoA dehydrogenase (butanoyl-CoA) | Butanoyl-CoA + FAD → Crotonoyl-CoA + FADH2 | cytosol | 1.3.3.6, 1.3.8.1, 1.3.8.7, 1.3.99.-, 1.3.99.3 | WP_055994922.1 | -
HBCHLR: (3R)-3-Hydroxybutanoyl-CoA hydro-lyase | (R)-3-Hydroxybutyryl-CoA ⇌ Crotonoyl-CoA + H_2O | cytosol | 4.2.1.55 | WP_055994664.1 or WP_055994666.1 or WP_055998298.1 or WP_200910778.1 | -
VACOAI: Vinylacetyl-CoA Delta-isomerase | Vinylacetyl-CoA ⇌ Crotonoyl-CoA | cytosol | 5.3.3.3 | - | -
HXCT: Acetyl-CoA:hexanoate-CoA transferase | Acetyl-CoA + Hexanoate (n-C6:0) → Acetate + Hexanoyl-CoA (n-C6:0CoA) | cytosol | 2.8.3.8 | WP_056001366.1 | -
MALDDH: Malate decarboxylating oxidoreductase (decarboxylating) | D-Malate + NAD+ → CO_2 + NADH + Pyruvate | cytosol | 1.1.1.83 | WP_055996452.1 | -
RHACOAR100: 3R  3 Hydroxyacyl CoANADP oxidoreductase | 3-Oxodecanoyl-CoA + H+ + NADPH ⇌ (R)-Hydroxydecanoyl-CoA + NADP+ | cytosol | 1.1.1.36 | WP_056003576.1 | -
RHACOAR140: 3R  3 Hydroxyacyl CoANADP oxidoreductase | 3-Oxotetradecanoyl-CoA + H+ + NADPH ⇌ (R)-3-hydroxytetradecanoyl-coa + NADP+ | cytosol | 1.1.1.36 | WP_056003576.1 | -
RHACOAR60: 3R  3 Hydroxyacyl CoANADP oxidoreductase | 3-Oxohexanoyl-CoA + H+ + NADPH ⇌ (R)-Hydroxyhexanoyl-CoA + NADP+ | cytosol | 1.1.1.36 | WP_056003576.1 | -
RHACOAR80: 3R  3 Hydroxyacyl CoANADP oxidoreductase | 3-Oxooctanoyl-CoA + H+ + NADPH ⇌ (R)-Hydroxyoctanoyl-CoA + NADP+ | cytosol | 1.1.1.36 | WP_056003576.1 | -